Organism: Homo sapiens
Category: Metabolic

## Summary
A triglyceride (TG, triacylglycerol, TAG, or triacylglyceride) is an ester derived from glycerol and three fatty acids. Triglycerides are the main constituents of body fat in humans and other animals, as well as vegetable fat. They are also present in the blood to enable the bidirectional transference of adipose fat and blood glucose from the liver, and are a major component of human skin oils. (Wikipedia) De novo biosynthesis of triglycerides is also known as the phosphatidic acid pathway, and it is mainly associated with the liver and adipose tissue. All membrane-localized enzymes are coloured dark green in the image. First, dihydroxyacetone phosphate (or glycerone phosphate) from glycolysis is used by the cytosolic enzyme glycerol-3-phosphate dehydrogenase [NAD(+)] to synthesize sn-glycerol 3-phosphate. Second, the mitochondrial outer membrane enzyme glycerol-3-phosphate acyltransferase esterifies an acyl-group to the sn-1 position of sn-glycerol 3-phosphate to form 1-acyl-sn-glycerol 3-phosphate (lysophosphatidic acid or LPA). The next three steps are localized to the endoplasmic reticulum membrane. The enzyme 1-acyl-sn-glycerol-3-phosphate acyltransferase converts LPA into phosphatidic acid (1,2-diacyl-sn-glycerol 3-phosphate) by esterifying an acyl-group to the sn-2 position of the glycerol backbone. Next, magnesium-dependent phosphatidate phosphatase catalyzes the conversion of phosphatidic acid into diacylglycerol. Last, the enzyme diacylglycerol O-acyltransferase synthesizes triacylglycerol from diacylglycerol and a fatty acyl-CoA.

## Steps
1. NADH + Dihydroxyacetone phosphate + Hydrogen Ion => NAD + Glycerol 3-phosphate; catalyst: Glycerol-3-phosphate dehydrogenase [NAD(+)], cytoplasmic (GPD1)
2. Glycerol 3-phosphate + Erucoyl-CoA => Coenzyme A + LPA(22:1(13Z)/0:0); catalyst: Glycerol-3-phosphate acyltransferase 1, mitochondrial (GPAM)
3. Linoleoyl-CoA + LPA(22:1(13Z)/0:0) => Coenzyme A + PA(22:1(13Z)/18:2(9Z,12Z)); catalyst: 1-acyl-sn-glycerol-3-phosphate acyltransferase alpha (AGPAT1)
4. Water + PA(22:1(13Z)/18:2(9Z,12Z)) => DG(22:1(13Z)/18:2(9Z,12Z)/0:0) + Phosphate; catalyst: Phosphatidate phosphatase LPIN1 (LPIN1)
5. Clupanodonoyl-CoA + DG(22:1(13Z)/18:2(9Z,12Z)/0:0) => Coenzyme A + TG(22:1(13Z)/18:2(9Z,12Z)/22:5(7Z,10Z,13Z,16Z,19Z)); catalyst: Diacylglycerol O-acyltransferase 1 (DGAT1)

## Linked pathways
Glycolysis via Dihydroxyacetone phosphate

## Proteins
Glycerol-3-phosphate acyltransferase 1, mitochondrial (GPAM, Q9HCL2); Glycerol-3-phosphate dehydrogenase [NAD(+)], cytoplasmic (GPD1, P21695); 1-acyl-sn-glycerol-3-phosphate acyltransferase alpha (AGPAT1, Q99943); Diacylglycerol O-acyltransferase 1 (DGAT1, O75907); Phosphatidate phosphatase LPIN1 (LPIN1, Q14693)

## Metabolites
Clupanodonoyl-CoA; Coenzyme A; DG(22:1(13Z)/18:2(9Z,12Z)/0:0); Dihydroxyacetone phosphate; Erucoyl-CoA; Glycerol 3-phosphate; Hydrogen Ion; LPA(22:1(13Z)/0:0); Linoleoyl-CoA; NAD; NADH; PA(22:1(13Z)/18:2(9Z,12Z)); Phosphate; TG(22:1(13Z)/18:2(9Z,12Z)/22:5(7Z,10Z,13Z,16Z,19Z)); Water

## References
PMID 18238778, PMID 21873652, PMID 16214399, PMID 8944226, PMID 24549054, PMID 7772607, PMID 14702039, PMID 17974005

Pathway: De Novo Triacylglycerol Biosynthesis TG(22:1(13Z)/18:2(9Z,12Z)/22:5(7Z,10Z,13Z,16Z,19Z)) (SMP0023621, PW024496)